Fluorobenzoate degradation in Escherichia coli KTE186
Subsystem of AGORA2 Escherichia coli KTE186, a genome-scale metabolic model of Escherichia coli KTE186, version 2.01. It holds 3 reactions and 1 gene.

reaction | equation | compartment | EC | gene rule | PMID
3-fluorocyclohexadiene-cis,cis-1,2-diol-1-carboxylate:NAD+oxidoreductase (decarboxylating) | 3-Fluorocyclohexadiene-cis,cis-1,2-diol-1-carboxylate + NAD+ → 3-Fluorocatechol + CO2 + NADH | cytosol | - | WP_000347657.1 | -
4-fluorocyclohexadiene-cis,cis-1,2-diol-1-carboxylate:NAD+oxidoreductase (decarboxylating) | 4-Fluorocyclohexadiene-cis,cis-1,2-diol-1-carboxylate + NAD+ ⇌ 4-Fluorocatechol + CO2 + NADH | cytosol | - | WP_000347657.1 | -
5-Fluorocyclohexadiene-cis,cis-1,2-diol-1-carboxylate:NAD+oxidoreductase (decarboxylating) | 5-Fluorocyclohexadiene-cis,cis-1,2-diol-1-carboxylate + NAD+ ⇌ 4-Fluorocatechol + CO2 + NADH | cytosol | - | WP_000347657.1 | -